SRR9220797.asm1 (Gibbons-Lab/2021_microbiome_course_data): Glycine, serine and threonine metabolism
Organism: an organism or community that the file does not name
7 reactions and 6 genes.
The model file names no subsystems; reactions are grouped by the subsystem or pathway that their identifiers have in BiGG, VMH, KEGG or MetaCyc, so a group may be only a fragment of its pathway.

reaction | equation | compartment | EC | gene rule | PMID
CHOLD3 | Choline + Nicotinamide adenine dinucleotide phosphate => Betaine aldehyde + H+ + Nicotinamide adenine dinucleotide phosphate - reduced | cytosol | - | k141_28_157 or k141_28_247 | -
Betaine-aldehyde dehydrogenase | Betaine aldehyde + H2O + Nicotinamide adenine dinucleotide => Glycine betaine + 2 H+ + Nicotinamide adenine dinucleotide - reduced | cytosol | 1.2.1.8 | - | -
Glycine-cleavage complex | Glycine + H+ + Lipoylprotein S2X => S Aminomethyldihydrolipoylprotein CH6NS2X + CO2 | cytosol | 1.4.4.2 | k141_8_46 | -
2-Oxobutanoate dehydrogenase, cytosolic | 2-Oxobutanoate + Coenzyme A + Nicotinamide adenine dinucleotide => CO2 + Nicotinamide adenine dinucleotide - reduced + Propanoyl-CoA | cytosol | - | k141_19_57 | -
SERDA | L-Serine => 2-aminoprop-2-enoate + H2O + H+ | cytosol | - | k141_21_335 | -
APDH | 2-aminoprop-2-enoate + H2O + H+ => Ammonium + Pyruvate | cytosol | - | - | -
L-serine ammonia-lyase | L-Serine => H+ + Ammonia + Pyruvate | cytosol | 4.3.1.15, 4.3.1.17, 4.3.1.19 | k141_24_10 | -